SRR9274808.asm1 (Gibbons-Lab/2021_microbiome_course_data): Methylglyoxal Metabolism
Organism: an organism or community that the file does not name
4 reactions and 6 genes.
The model file names no subsystems; reactions are grouped by the subsystem or pathway that their identifiers have in BiGG, VMH, KEGG or MetaCyc, so a group may be only a fragment of its pathway.

1. Methylglyoxal synthase (MGSA), EC 4.2.3.3
   Dihydroxyacetone phosphate -> Methylglyoxal + Phosphate  (cytosol)
   Genes: k141_44_305 (can also be spontaneous)

2. Aldose reductase (methylglyoxal) (ALR2), EC 1.1.1.-
   H+ + Methylglyoxal + NADPH -> Acetol cytosol + NADP+  (cytosol)
   Genes: k141_18_23 or k141_23_221 or k141_24_18 or k141_2_94

3. D-Lactaldehyde:NAD+ 1-oxidoreductase (LALDO2x), EC 1.1.1.78, 1.1.1.79
   H+ + Methylglyoxal + NADH -> D-Lactaldehyde + NAD+  (cytosol)
   Genes: k141_23_221 or k141_2_94

4. Lacaldehyde reductase (R-propane-1,2-diol forming) (LCARR), EC 1.1.1.77
   H+ + D-Lactaldehyde + NADH <-> (R)-Propane-1,2-diol + NAD+  (cytosol)
   Genes: k141_23_221 or k141_44_271